Benzoate degradation in Escherichia coli KTE42
Subsystem of AGORA2 Escherichia coli KTE42, a genome-scale metabolic model of Escherichia coli KTE42, version 2.01. It holds 3 reactions and 2 genes.

- CoA + 3-Oxoadipyl-CoA => Acetyl-CoA + Succinyl-CoA in the cytosol. 3-oxoadipyl-CoA thiolase (EC 2.3.1.174), no gene assigned.
- cis-1,2-dihydroxycyclohexa-3,5-diene-1-carboxylate + NAD+ => Catechol + CO2 + H+ + NADH in the cytosol. 1,2-dihydrodihydroxybenzoate dehydrogenase (EC 1.3.1.25), encoded by WP_000347651.1.
- Benzoylformate + H+ <=> Benzaldehyde + CO2 in the cytosol. benzoylformate carboxy-lyase, encoded by WGE_RS09955.